One subsystem of Stanieria-Cyanosphaera (paromita98/RECONSTRUCTION-OF-GENOME-SCALE-METABOLIC-MODEL), a genome-scale metabolic model of Stanieria cyanosphaera: 8 reactions and 3 genes.

1. 4-hydroxybenzaldehyde:NAD+ oxidoreductase, EC 1.2.1.28
   H2O + NAD + p-Hydroxybenzaldehyde <-> 2 H+ + NADH + 4-Hydroxybenzoate  (cytosol)
   Genes: NC_019748_1_2866411_2867820
   KEGG R01293; MetaNetX MNXR105209

2. Benzaldehyde:NAD+ oxidoreductase, EC 1.2.1.28
   H2O + NAD + Benzaldehyde <-> 2 H+ + NADH + Benzoate  (cytosol)
   Genes: NC_019748_1_2866411_2867820
   KEGG R01419, R01486; MetaNetX MNXR96365

3. Phenylethylalcohol:NAD+ oxidoreductase, EC 1.1.1.1
   NAD + 2-phenylethanol <-> H+ + NADH + alpha-Tolualdehyde  (cytosol)
   Genes: NC_019748_1_3754520_3757081 or NC_019748_1_3991164_3990058
   KEGG R02611; MetaNetX MNXR95722

4. 4-Hydroxyphenylethanol:NAD+ oxidoreductase, EC 1.1.1.1
   NAD + Tyrosol <-> H+ + NADH + 4-Hydroxyphenylacetaldehyde  (cytosol)
   Genes: NC_019748_1_3754520_3757081 or NC_019748_1_3991164_3990058
   KEGG R04304; MetaNetX MNXR108795

5. p-Methylbenzaldehyde:NADP+ oxidoreductase, EC 1.2.1.28
   H2O + NADP + p-Tolualdehyde <-> 2 H+ + NADPH + Toluate  (cytosol)
   Genes: NC_019748_1_2866411_2867820
   KEGG R05289; MetaNetX MNXR109459

6. rxn03934, EC 1.2.1.28
   H2O + NADP + o-Tolualdehyde <-> 2 H+ + NADPH + o-Toluate  (cytosol)
   Genes: NC_019748_1_2866411_2867820
   KEGG R05663; MetaNetX MNXR109745

7. rxn03935, EC 1.2.1.28
   H2O + NADP + m-Tolualdehyde <-> 2 H+ + NADPH + m-toluate  (cytosol)
   Genes: NC_019748_1_2866411_2867820
   KEGG R05664; MetaNetX MNXR109746

8. 3-hydroxybenzaldehyde:NAD+ oxidoreductase, EC 1.2.1.28
   H2O + NAD + 3-Hydroxybenzaldehyde <-> 2 H+ + NADH + 3-Hydroxybenzoate  (cytosol)
   Genes: NC_019748_1_2866411_2867820
   KEGG R07667; MetaNetX MNXR111262

Subsystem: 1,4-dimethylbenzene degradation to 4-methylbenzoate